AGORA2 Escherichia coli p0305293 2: Fructose and mannose metabolism
Organism: Escherichia coli p0305293 2
18 reactions and 18 genes.

1. D-Fructose 1-Phosphate D-Glyceraldehyde-3-Phosphate-Lyase (FBA2), EC 4.1.2.13
   D-Fructose 1-phosphate <-> Dihydroxyacetone phosphate + D-Glyceraldehyde  (cytosol)
   Genes: ECP03052932_RS17670

2. L-fuculose 1-phosphate aldolase (FCLPA), EC 4.1.2.17
   L-Fuculose 1-phosphate <-> Dihydroxyacetone phosphate + (S)-lactaldehyde  (cytosol)
   Genes: ECP03052932_RS16955

3. Rhamnulose-1-phosphate aldolase (RMPA), EC 4.1.2.19
   L-Rhamnulose 1-phosphate <-> Dihydroxyacetone phosphate + (S)-lactaldehyde  (cytosol)
   Genes: ECP03052932_RS23000

4. L-fucose isomerase (FCI), EC 5.3.1.25
   L-fucose <-> L-fuculose  (cytosol)
   Genes: ECP03052932_RS16985

5. L-fuculokinase (FCLK), EC 2.7.1.51
   ATP + L-fuculose -> ADP + L-Fuculose 1-phosphate + proton  (cytosol)
   Genes: ECP03052932_RS16990

6. Hexokinase (D-Mannose:ATP) (HEX4), EC 2.7.1.1, 2.7.1.7
   ATP + D-Mannose -> ADP + proton + D-Mannose 6-phosphate  (cytosol)

7. Mannose-6-Phosphate Isomerase (MAN6PI), EC 5.3.1.8
   D-Mannose 6-phosphate <-> D-Fructose 6-phosphate  (cytosol)
   Genes: ECP03052932_RS10780 or ECP03052932_RS13170

8. mannitol-1-phosphate 5-dehydrogenase (M1PD), EC 1.1.1.17
   D-Mannitol 1-phosphate + Nicotinamide adenine dinucleotide <-> D-Fructose 6-phosphate + proton + Nicotinamide adenine dinucleotide - reduced  (cytosol)
   Genes: ECP03052932_RS21340

9. sorbitol-6-phosphate dehydrogenase (SBTPD), EC 1.1.1.140
   Nicotinamide adenine dinucleotide + D-Sorbitol 6-phosphate <-> D-Fructose 6-phosphate + proton + Nicotinamide adenine dinucleotide - reduced  (cytosol)
   Genes: ECP03052932_RS16350

10. Phosphomannomutase (PMANM), EC 5.4.2.8
   D-Mannose 1-phosphate <-> D-Mannose 6-phosphate  (cytosol)
   Genes: ECP03052932_RS13165 or ECP03052932_RS13055

11. Mannose-1-Phosphate Guanylyltransferase (GDP) (MAN1PT2), EC 2.7.7.22
   GDP + proton + D-Mannose 1-phosphate -> GDP-alpha-D-mannose(2-) + hydrogenphosphate  (cytosol)
   Genes: ECP03052932_RS13170 or ECP03052932_RS13060

12. GDP-D-Mannose Dehydratase (GMAND), EC 4.2.1.47
   GDP-alpha-D-mannose(2-) -> GDP-4-dehydro-6-deoxy-alpha-D-mannose(2-) + Water  (cytosol)
   Genes: ECP03052932_RS13190

13. GDP-L-Fucose Synthase (GFUCS), EC 1.1.1.271
   GDP-4-dehydro-6-deoxy-alpha-D-mannose(2-) + proton + Nicotinamide adenine dinucleotide phosphate - reduced -> GDP-L-fucose(2-) + Nicotinamide adenine dinucleotide phosphate  (cytosol)
   Genes: ECP03052932_RS13185

14. Alpha-galactosidase (EC 3.2.1.22) (MANA4)
   Water + mannotriose (beta-1,4) <-> D-Galactose + Melibiose  (cytosol)
   Genes: ECP03052932_RS24165

15. L-rhamnose isomerase (RMI), EC 5.3.1.14
   L-Rhamnose <-> L-Rhamnulose  (cytosol)
   Genes: ECP03052932_RS23005

16. rhamnulokinase (RMK), EC 2.7.1.5
   ATP + L-Rhamnulose -> ADP + proton + L-Rhamnulose 1-phosphate  (cytosol)
   Genes: ECP03052932_RS23010

17. xylose isomerase (XYLI2), EC 5.3.1.5
   D-glucose <-> D-Fructose  (cytosol)
   Genes: ECP03052932_RS21130

18. Hexokinase (D-Fructose:ATP) (HEX7), EC 2.7.1.1, 2.7.1.4
   ATP + D-Fructose -> ADP + D-Fructose 6-phosphate + proton  (cytosol)